Pathway: Butanoate metabolism - Caldicellulosiruptor acetigenus I77R1B
KEGG pathway cki00650
Organism: Caldicellulosiruptor acetigenus I77R1B (Prokaryotes > Bacteria > other Bacillota > Caldicellulosiruptor)
Projected from a reference pathway through KEGG orthologs, so not all of it need apply to this organism.
Class: Metabolism > Carbohydrate metabolism

[Reactions]
Pyruvate => (S)-2-Acetolactate. (S)-2-Acetolactate + CO2 <=> 2 Pyruvate (R00226, EC 2.2.1.6). Catalysed by acetolactate synthase I/II/III large subunit: Calkr_1516, Calkr_1821; acetolactate synthase I/III small subunit: Calkr_1820.
Pyruvate => Acetyl-CoA. 2 Reduced ferredoxin + Acetyl-CoA + CO2 + 2 H+ <=> 2 Oxidized ferredoxin + Pyruvate + CoA (R01196, EC 1.2.7.1, 1.2.7.11). Catalysed by pyruvate ferredoxin oxidoreductase alpha subunit: Calkr_0644, Calkr_1722; pyruvate ferredoxin oxidoreductase beta subunit: Calkr_0645; pyruvate ferredoxin oxidoreductase delta subunit: Calkr_0643; pyruvate ferredoxin oxidoreductase gamma subunit: Calkr_0642, Calkr_1723; 2-oxoglutarate/2-oxoacid ferredoxin oxidoreductase subunit alpha: Calkr_1085; 2-oxoglutarate/2-oxoacid ferredoxin oxidoreductase subunit beta: Calkr_1086.
Glutaconyl-1-CoA => Crotonoyl-CoA. Glutaconyl-1-CoA <=> Crotonoyl-CoA + CO2 (R03028, EC 1.3.8.6, 7.2.4.5). Catalysed by carboxybiotin decarboxylase: Calkr_2325; glutaconyl-CoA/methylmalonyl-CoA decarboxylase subunit gamma: Calkr_2326, Calkr_1304.
